Biosynthesis of secondary metabolites - Flagellimonas sp. MMG031 (part 2 of 2)
KEGG pathway fld01110
Organism: Flagellimonas sp. MMG031 (Prokaryotes > Bacteria > Bacteroidota > Flagellimonas)
The steps and any description are KEGG's general ones. This genome's genes are matched to them by orthology.
Only part of this genome's gene assignments is listed here.

Further reactions
* L-Tryptophan <=> Tryptamine. L-Tryptophan <=> Tryptamine + CO2 (R00685, EC 4.1.1.105, 4.1.1.28). Catalysed by aromatic-L-amino-acid/L-tryptophan decarboxylase: ABNE31_14515.
* (S)-Malate <=> Oxaloacetate. (S)-Malate + NAD+ <=> Oxaloacetate + NADH + H+ (R00342, EC 1.1.1.37). Catalysed by malate dehydrogenase: mdh (ABNE31_16095).
* Amylose <=> Starch (R02110, EC 2.4.1.18). Catalysed by 1,4-alpha-glucan branching enzyme: glgB (ABNE31_08085).
* L-Serine <=> O-Acetyl-L-serine. L-Serine + Acetyl-CoA <=> O-Acetyl-L-serine + CoA (R00586, EC 2.3.1.30). Catalysed by serine O-acetyltransferase: epsC (ABNE31_11260).
* L-Glutamine <=> Carbamoyl phosphate. 2 ATP + L-Glutamine + HCO3- + H2O <=> 2 ADP + Orthophosphate + L-Glutamate + Carbamoyl phosphate (R00575, EC 6.3.5.5). Catalysed by carbamoyl-phosphate synthase small subunit: carA (ABNE31_16575).
* L-Citrulline <=> N-(L-Arginino)succinate. ATP + L-Citrulline + L-Aspartate <=> AMP + Diphosphate + N-(L-Arginino)succinate (R01954, EC 6.3.4.5). Catalysed by argininosuccinate synthase: argG (ABNE31_00890).
* N-(L-Arginino)succinate <=> L-Arginine. N-(L-Arginino)succinate <=> Fumarate + L-Arginine (R01086, EC 4.3.2.1). Catalysed by argininosuccinate lyase: argH (ABNE31_00930).
* 1-(2-Carboxyphenylamino)-1-deoxy-D-ribulose 5-phosphate <=> Indoleglycerol phosphate. 1-(2-Carboxyphenylamino)-1-deoxy-D-ribulose 5-phosphate <=> Indoleglycerol phosphate + CO2 + H2O (R03508, EC 4.1.1.48). Catalysed by indole-3-glycerol phosphate synthase: trpC (ABNE31_07055).
* Indoleglycerol phosphate <=> L-Tryptophan. L-Serine + Indoleglycerol phosphate <=> L-Tryptophan + D-Glyceraldehyde 3-phosphate + H2O (R02722, EC 4.2.1.20). Catalysed by tryptophan synthase alpha chain: trpA.
* delta-Carotene <=> alpha-Carotene (R06962, EC 5.5.1.19). Catalysed by lycopene beta-cyclase: ABNE31_03765.
* Acyl-carrier protein + Malonyl-CoA <=> Malonyl-[acyl-carrier protein]. Malonyl-CoA + Acyl-carrier protein <=> CoA + Malonyl-[acyl-carrier protein] (R01626, EC 2.3.1.39). Catalysed by [acyl-carrier-protein] S-malonyltransferase: fabD (ABNE31_05795).
* Acetyl-CoA <=> Malonyl-CoA. ATP + Acetyl-CoA + HCO3- <=> ADP + Orthophosphate + Malonyl-CoA (R00742, EC 6.4.1.2). Catalysed by acetyl-CoA carboxylase, biotin carboxylase subunit: accC (ABNE31_02470); acetyl-CoA carboxylase carboxyl transferase subunit beta: accD (ABNE31_06535); acetyl-CoA carboxylase biotin carboxyl carrier protein: accB (ABNE31_02465).
* Acetate <=> Acetyl-CoA. ATP + Acetate + CoA <=> AMP + Diphosphate + Acetyl-CoA (R00235, EC 6.2.1.1). Catalysed by acetyl-CoA synthetase: acs (ABNE31_09605).
* Malonyl-CoA <=> Dodecanoyl-[acyl-carrier protein]. Malonyl-CoA + Acetyl-CoA <=> Dodecanoyl-[acyl-carrier protein] (R11671). Catalysed by [acyl-carrier-protein] S-malonyltransferase: fabD.
* Oxaloacetate <=> Phosphoenolpyruvate. ATP + Oxaloacetate <=> ADP + Phosphoenolpyruvate + CO2 (R00341, EC 4.1.1.49). Catalysed by phosphoenolpyruvate carboxykinase (ATP): pckA (ABNE31_01255), pckA (ABNE31_05240).
* Pyruvate <=> Acetyl-CoA. Pyruvate + CoA + NAD+ <=> Acetyl-CoA + CO2 + NADH + H+ (R00209, EC 1.2.1.104). Catalysed by pyruvate dehydrogenase E1 component subunit alpha: pdhA (ABNE31_17010); dihydrolipoyl dehydrogenase: lpdA; pyruvate dehydrogenase E2 component (dihydrolipoyllysine-residue acetyltransferase): ABNE31_17005.
* Sinapyl alcohol <=> Syringyl lignin (R03919, EC 1.11.1.21). Catalysed by catalase-peroxidase: katG (ABNE31_01750).
* 3,4-Dihydroxy-L-phenylalanine <=> Dopamine. 3,4-Dihydroxy-L-phenylalanine <=> Dopamine + CO2 (R02080, EC 4.1.1.28). Catalysed by aromatic-L-amino-acid/L-tryptophan decarboxylase: ABNE31_14515.
* L-Tyrosine <=> Tyramine. L-Tyrosine <=> Tyramine + CO2 (R00736, EC 4.1.1.28). Catalysed by aromatic-L-amino-acid/L-tryptophan decarboxylase: ABNE31_14515.
* Coniferyl alcohol <=> Guaiacyl lignin (R02596, EC 1.11.1.21). Catalysed by catalase-peroxidase: katG.
* 4-Coumaryl alcohol <=> p-Hydroxyphenyl lignin (R04007, EC 1.11.1.21). Catalysed by catalase-peroxidase: katG.
* all-trans-Neurosporene <=> beta-Zeacarotene (R04801, EC 5.5.1.19). Catalysed by lycopene beta-cyclase: ABNE31_03765.
* Dimethylallyl diphosphate <=> tRNA containing 6-isopentenyladenosine. Dimethylallyl diphosphate + tRNA adenine <=> Diphosphate + tRNA containing 6-isopentenyladenosine (R01122, EC 2.5.1.75). Catalysed by tRNA dimethylallyltransferase: miaA (ABNE31_12550).
* 2-Oxoglutarate <=> Succinyl-CoA. 2-Oxoglutarate + CoA + NAD+ <=> Succinyl-CoA + CO2 + NADH + H+ (R08549, EC 1.2.1.105). Catalysed by dihydrolipoyl dehydrogenase: lpdA; 2-oxoglutarate dehydrogenase E2 component (dihydrolipoamide succinyltransferase): ABNE31_07395.
* L-Glutamate <=> 2-Oxoglutarate. 2 L-Glutamate + NADP+ <=> L-Glutamine + 2-Oxoglutarate + NADPH + H+ (R00114, EC 1.4.1.13). Catalysed by glutamate synthase (NADPH) large chain: gltB (ABNE31_17160).
* L-Glutamate <=> L-Glutamyl 5-phosphate. ATP + L-Glutamate <=> ADP + L-Glutamyl 5-phosphate (R00239, EC 2.7.2.11). Catalysed by glutamate 5-kinase: proB (ABNE31_04535).
* N-Acetyl-L-glutamate <=> N-Acetyl-L-glutamate 5-phosphate. ATP + N-Acetyl-L-glutamate <=> ADP + N-Acetyl-L-glutamate 5-phosphate (R02649, EC 2.7.2.8). Catalysed by acetylglutamate kinase: argB (ABNE31_00920).
* Uroporphyrinogen I <=> Coproporphyrinogen I. Uroporphyrinogen I <=> Coproporphyrinogen I + 4 CO2 (R04972, EC 4.1.1.37). Catalysed by uroporphyrinogen decarboxylase: hemE.
* Heme <=> Heme O. Heme + H2O + trans,trans-Farnesyl diphosphate <=> Heme O + Diphosphate (R07411, EC 2.5.1.141). Catalysed by heme o synthase: cyoE (ABNE31_05655).
* L-Serine <=> Pyruvate. L-Serine <=> Pyruvate + Ammonia (R00220, EC 4.3.1.19). Catalysed by threonine dehydratase: ilvA (ABNE31_11945).
* O-Phospho-L-serine <=> 3-Phosphonooxypyruvate. O-Phospho-L-serine + 2-Oxoglutarate <=> 3-Phosphonooxypyruvate + L-Glutamate (R04173, EC 2.6.1.52). Catalysed by phosphoserine aminotransferase: serC (ABNE31_11030).
* L-Serine <=> L-Cysteine. L-Serine + Hydrogen sulfide <=> L-Cysteine + H2O (R00891, EC 4.2.1.22). Catalysed by cystathionine beta-synthase: ABNE31_10665.
* L-Serine <=> L-Cystathionine. L-Serine + L-Homocysteine <=> L-Cystathionine + H2O (R01290, EC 4.2.1.22). Catalysed by cystathionine beta-synthase: ABNE31_10665.
* L-Cystathionine <=> L-Homocysteine. L-Cystathionine + H2O <=> L-Homocysteine + Ammonia + Pyruvate (R01286, EC 4.4.1.13). Catalysed by cysteine-S-conjugate beta-lyase: ABNE31_01865, ABNE31_10460.
* 2-(2'-Methylthio)ethylmalic acid <=> 3-(2'-Methylthio)ethylmalic acid (R08620, EC 4.2.1.170). Catalysed by 3-isopropylmalate/(R)-2-methylmalate dehydratase large subunit: leuC.
* 2-Phospho-D-glycerate <=> Phosphoenolpyruvate. 2-Phospho-D-glycerate <=> Phosphoenolpyruvate + H2O (R00658, EC 4.2.1.11). Catalysed by enolase 1/2/3: eno (ABNE31_16570).
* 2-Phospho-D-glycerate <=> 3-Phospho-D-glycerate (R01518, EC 5.4.2.12). Catalysed by 2,3-bisphosphoglycerate-independent phosphoglycerate mutase: gpmI (ABNE31_06680).
* Ammonia <=> L-Glutamine. L-Glutamine + H2O <=> L-Glutamate + Ammonia (R00256, EC 6.3.5.5). Catalysed by carbamoyl-phosphate synthase small subunit: carA.
* L-Proline <=> (S)-1-Pyrroline-5-carboxylate. L-Proline + NAD+ <=> (S)-1-Pyrroline-5-carboxylate + NADH + H+ (R01248, EC 1.5.1.2). Catalysed by pyrroline-5-carboxylate reductase: proC (ABNE31_00900), proC (ABNE31_04540).
* L-Proline <=> (S)-1-Pyrroline-5-carboxylate. L-Proline + NADP+ <=> (S)-1-Pyrroline-5-carboxylate + NADPH + H+ (R01251, EC 1.5.1.2). Catalysed by pyrroline-5-carboxylate reductase: proC.
* ATP + Glycerol <=> ADP + sn-Glycerol 3-phosphate (R00847, EC 2.7.1.30). Catalysed by glycerol kinase: glpK (ABNE31_00995).
* 1,2-Diacyl-sn-glycerol <=> Phosphatidate. ATP + 1,2-Diacyl-sn-glycerol <=> ADP + Phosphatidate (R02240, EC 2.7.1.107). Catalysed by diacylglycerol kinase (ATP): ABNE31_12090.
* ADP <=> ATP. ATP + NDP <=> ADP + Nucleoside triphosphate (R00331, EC 2.7.4.6). Catalysed by nucleoside-diphosphate kinase: ABNE31_15065.
* L-Ornithine <=> L-Glutamate 5-semialdehyde. L-Ornithine + 2-Oxoglutarate <=> L-Glutamate 5-semialdehyde + L-Glutamate (R00667, EC 2.6.1.13). Catalysed by ornithine--oxo-acid transaminase: rocD (ABNE31_07825).
* N-Acetyl-L-glutamate 5-semialdehyde <=> N-Acetyl-L-glutamate 5-phosphate. N-Acetyl-L-glutamate 5-semialdehyde + Orthophosphate + NADP+ <=> N-Acetyl-L-glutamate 5-phosphate + NADPH + H+ (R03443, EC 1.2.1.38). Catalysed by N-acetyl-gamma-glutamyl-phosphate reductase: argC (ABNE31_00895).
* D-Ribulose 5-phosphate <=> D-Xylulose 5-phosphate (R01529, EC 5.1.3.1). Catalysed by ribulose-phosphate 3-epimerase: rpe (ABNE31_06510).
* 2-Polyprenyl-6-methoxy-1,4-benzoquinone <=> 2-Polyprenyl-3-methyl-6-methoxy-1,4-benzoquinone. 2-Polyprenyl-6-methoxy-1,4-benzoquinone + S-Adenosyl-L-methionine <=> 2-Polyprenyl-3-methyl-6-methoxy-1,4-benzoquinone + S-Adenosyl-L-homocysteine (R08774). Catalysed by demethylmenaquinone methyltransferase / 2-methoxy-6-polyprenyl-1,4-benzoquinol methylase: ubiE.
* D-Fructose 6-phosphate <=> D-Fructose 1,6-bisphosphate. ATP + D-Fructose 6-phosphate <=> ADP + D-Fructose 1,6-bisphosphate (R00756, EC 2.7.1.11). Catalysed by 6-phosphofructokinase 1: pfkA (ABNE31_09240).
* D-Fructose 1,6-bisphosphate <=> Glycerone phosphate + D-Glyceraldehyde 3-phosphate (R01068, EC 4.1.2.13). Catalysed by fructose-bisphosphate aldolase, class II: fbaA (ABNE31_06540).
* D-Glyceraldehyde 3-phosphate <=> Glycerone phosphate (R01015, EC 5.3.1.1). Catalysed by triosephosphate isomerase (TIM): tpiA (ABNE31_15920).
* D-Glyceraldehyde 3-phosphate <=> 3-Phospho-D-glyceroyl phosphate. D-Glyceraldehyde 3-phosphate + Orthophosphate + NAD+ <=> 3-Phospho-D-glyceroyl phosphate + NADH + H+ (R01061, EC 1.2.1.12). Catalysed by glyceraldehyde 3-phosphate dehydrogenase (phosphorylating): gap (ABNE31_06860), ABNE31_12725.
* D-Ribose 5-phosphate <=> D-Ribulose 5-phosphate (R01056, EC 5.3.1.6). Catalysed by ribose 5-phosphate isomerase B: rpiB (ABNE31_02695).
* D-Glyceraldehyde 3-phosphate + Sedoheptulose 7-phosphate <=> D-Erythrose 4-phosphate + D-Fructose 6-phosphate. Sedoheptulose 7-phosphate + D-Glyceraldehyde 3-phosphate <=> D-Erythrose 4-phosphate + D-Fructose 6-phosphate (R08575, EC 2.2.1.2). Catalysed by transaldolase: fsa (ABNE31_12410).
* D-Fructose 6-phosphate <=> D-Fructose 1,6-bisphosphate. D-Fructose 1,6-bisphosphate + H2O <=> D-Fructose 6-phosphate + Orthophosphate (R00762, EC 3.1.3.11). Catalysed by fructose-1,6-bisphosphatase I: fbp (ABNE31_04240).
* 2-Oxoadipate <=> Glutaryl-CoA. 2-Oxoadipate + CoA + NAD+ <=> Glutaryl-CoA + CO2 + NADH + H+ (R01933, EC 1.2.1.-). Catalysed by dihydrolipoyl dehydrogenase: lpdA; 2-oxoglutarate dehydrogenase E2 component (dihydrolipoamide succinyltransferase): ABNE31_07395.
* Glutaryl-CoA <=> Crotonoyl-CoA. Glutaryl-CoA + Electron-transferring flavoprotein <=> Crotonoyl-CoA + Reduced electron-transferring flavoprotein + CO2 (R02488, EC 1.3.8.6). Catalysed by glutaryl-CoA dehydrogenase: ABNE31_04950.
* Indole <=> L-Tryptophan. L-Serine + Indole <=> L-Tryptophan + H2O (R00674, EC 4.2.1.20). Catalysed by tryptophan synthase alpha chain: trpA.
* (S)-Malate <=> Fumarate. (S)-Malate <=> Fumarate + H2O (R01082, EC 4.2.1.2). Catalysed by fumarate hydratase, class II: fumC (ABNE31_10610).
* alpha-D-Glucose 6-phosphate <=> beta-D-Glucose 6-phosphate (R02739, EC 5.3.1.9). Catalysed by glucose-6-phosphate isomerase: pgi (ABNE31_01790).
* beta-D-Glucose 6-phosphate <=> D-Glucono-1,5-lactone 6-phosphate. beta-D-Glucose 6-phosphate + NADP+ <=> D-Glucono-1,5-lactone 6-phosphate + NADPH + H+ (R02736, EC 1.1.1.363, 1.1.1.49). Catalysed by glucose-6-phosphate 1-dehydrogenase: zwf (ABNE31_13005).
* D-Glucono-1,5-lactone 6-phosphate <=> 6-Phospho-D-gluconate. D-Glucono-1,5-lactone 6-phosphate + H2O <=> 6-Phospho-D-gluconate (R02035, EC 3.1.1.31). Catalysed by 6-phosphogluconolactonase: pgl (ABNE31_13000); 6-phosphogluconolactonase: ABNE31_03450.
* 6-Phospho-D-gluconate <=> D-Ribulose 5-phosphate. 6-Phospho-D-gluconate + NADP+ <=> D-Ribulose 5-phosphate + CO2 + NADPH + H+ (R01528, EC 1.1.1.44). Catalysed by 6-phosphogluconate dehydrogenase: gndA (ABNE31_13010).
* 6-Phospho-D-gluconate <=> D-Ribulose 5-phosphate. 6-Phospho-D-gluconate + NAD+ <=> D-Ribulose 5-phosphate + CO2 + NADH + H+ (R10221, EC 1.1.1.343). Catalysed by 6-phosphogluconate dehydrogenase: gndA.
* beta-D-Glucose 6-phosphate <=> D-Glucono-1,5-lactone 6-phosphate. beta-D-Glucose 6-phosphate + NAD+ <=> D-Glucono-1,5-lactone 6-phosphate + NADH + H+ (R10907, EC 1.1.1.363). Catalysed by glucose-6-phosphate 1-dehydrogenase: zwf.
* alpha-D-Glucose 6-phosphate <=> beta-D-Fructose 6-phosphate (R02740, EC 5.3.1.9). Catalysed by glucose-6-phosphate isomerase: pgi.
* alpha-D-Glucose 6-phosphate <=> D-Fructose 6-phosphate (R13199, EC 5.3.1.9). Catalysed by glucose-6-phosphate isomerase: pgi.
* D-Glucose 6-phosphate <=> D-Glucose. ATP + D-Glucose <=> ADP + D-Glucose 6-phosphate (R00299, EC 2.7.1.2). Catalysed by glucokinase: ABNE31_05225.
* D-Glucono-1,5-lactone <=> D-Gluconic acid. D-Glucono-1,5-lactone + H2O <=> D-Gluconic acid (R01519, EC 3.1.1.17). Catalysed by gluconolactonase: ABNE31_11775.
* D-Glucose 6-phosphate <=> D-Fructose 6-phosphate (R00771, EC 5.3.1.9). Catalysed by glucose-6-phosphate isomerase: pgi.
* Succinate <=> Succinyl-CoA. ATP + Succinate + CoA <=> ADP + Orthophosphate + Succinyl-CoA (R00405, EC 6.2.1.5). Catalysed by succinyl-CoA synthetase alpha subunit: sucD (ABNE31_11170); succinyl-CoA synthetase beta subunit: sucC (ABNE31_15520).
* Succinate <=> Fumarate. Quinone + Succinate <=> Hydroquinone + Fumarate (R02164, EC 1.3.5.1). Catalysed by succinate dehydrogenase flavoprotein subunit: ABNE31_03225.
* L-Threonine <=> 2-Oxobutanoate. L-Threonine <=> 2-Oxobutanoate + Ammonia (R00996, EC 4.3.1.19). Catalysed by threonine dehydratase: ilvA.
* Fe-coproporphyrin III <=> Coproporphyrin III. Fe-coproporphyrin III + 2 H+ <=> Coproporphyrin III + Fe2+ (R11329, EC 4.99.1.9). Catalysed by protoporphyrin/coproporphyrin ferrochelatase: hemH.
* AMP <=> ADP. ATP + AMP <=> 2 ADP (R00127, EC 2.7.4.3). Catalysed by adenylate kinase: ABNE31_16885.
* IMP <=> 1-(5'-Phosphoribosyl)-5-formamido-4-imidazolecarboxamide. IMP + H2O <=> 1-(5'-Phosphoribosyl)-5-formamido-4-imidazolecarboxamide (R01127, EC 3.5.4.10). Catalysed by phosphoribosylaminoimidazolecarboxamide formyltransferase / IMP cyclohydrolase: purH (ABNE31_00570).
* IMP <=> Xanthosine 5'-phosphate. IMP + NAD+ + H2O <=> Xanthosine 5'-phosphate + NADH + H+ (R01130, EC 1.1.1.205). Catalysed by IMP dehydrogenase: guaB (ABNE31_15545).
* Xanthosine 5'-phosphate <=> Xanthosine. Xanthosine 5'-phosphate + H2O <=> Xanthosine + Orthophosphate (R02719, EC 3.1.3.5). Catalysed by 5'/3'-nucleotidase: surE (ABNE31_00610).
* Xanthosine <=> Xanthine. Xanthosine + Orthophosphate <=> Xanthine + alpha-D-Ribose 1-phosphate (R02297, EC 2.4.2.1). Catalysed by purine-nucleoside phosphorylase: deoD (ABNE31_07560).
* L-Asparagine <=> L-Aspartate. ATP + L-Aspartate + L-Glutamine + H2O <=> AMP + Diphosphate + L-Asparagine + L-Glutamate (R00578, EC 6.3.5.4). Catalysed by asparagine synthase (glutamine-hydrolysing): asnB (ABNE31_09375), asnB (ABNE31_16120).
* beta-D-Glucose <=> beta-D-Glucose 6-phosphate. ATP + beta-D-Glucose <=> ADP + beta-D-Glucose 6-phosphate (R01600, EC 2.7.1.2). Catalysed by glucokinase: ABNE31_05225.
* beta-D-Glucose <=> beta-D-Glucose 6-phosphate. Polyphosphate + beta-D-Glucose <=> Polyphosphate + beta-D-Glucose 6-phosphate (R02187, EC 2.7.1.63). Catalysed by polyphosphate glucokinase: ppgK (ABNE31_16170).
* alpha-D-Glucose <=> alpha-D-Glucose 6-phosphate. ATP + alpha-D-Glucose <=> ADP + alpha-D-Glucose 6-phosphate (R01786, EC 2.7.1.2). Catalysed by glucokinase: ABNE31_05225.
* alpha-D-Glucose <=> alpha-D-Glucose 6-phosphate. Polyphosphate + alpha-D-Glucose <=> Polyphosphate + alpha-D-Glucose 6-phosphate (R02189, EC 2.7.1.63). Catalysed by polyphosphate glucokinase: ppgK.
* 5'-Phosphoribosylglycinamide <=> 5'-Phosphoribosyl-N-formylglycinamide. 10-Formyltetrahydrofolate + 5'-Phosphoribosylglycinamide <=> Tetrahydrofolate + 5'-Phosphoribosyl-N-formylglycinamide (R04325, EC 2.1.2.2). Catalysed by phosphoribosylglycinamide formyltransferase 1: purN (ABNE31_02180).
* 5'-Phosphoribosyl-N-formylglycinamide <=> 2-(Formamido)-N1-(5'-phosphoribosyl)acetamidine. ATP + 5'-Phosphoribosyl-N-formylglycinamide + L-Glutamine + H2O <=> ADP + Orthophosphate + 2-(Formamido)-N1-(5'-phosphoribosyl)acetamidine + L-Glutamate (R04463, EC 6.3.5.3). Catalysed by phosphoribosylformylglycinamidine synthase: purL (ABNE31_13270).
* 5-Carboxyamino-1-(5-phospho-D-ribosyl)imidazole <=> 1-(5-Phospho-D-ribosyl)-5-amino-4-imidazolecarboxylate (R07405, EC 5.4.99.18). Catalysed by 5-(carboxyamino)imidazole ribonucleotide mutase: purE (ABNE31_16895).
* 1-(5'-Phosphoribosyl)-5-amino-4-(N-succinocarboxamide)-imidazole <=> 1-(5'-Phosphoribosyl)-5-amino-4-imidazolecarboxamide. 1-(5'-Phosphoribosyl)-5-amino-4-(N-succinocarboxamide)-imidazole <=> Fumarate + 1-(5'-Phosphoribosyl)-5-amino-4-imidazolecarboxamide (R04559, EC 4.3.2.2). Catalysed by adenylosuccinate lyase: purB (ABNE31_12925).
* 1-(5'-Phosphoribosyl)-5-amino-4-imidazolecarboxamide <=> 1-(5'-Phosphoribosyl)-5-formamido-4-imidazolecarboxamide. 10-Formyltetrahydrofolate + 1-(5'-Phosphoribosyl)-5-amino-4-imidazolecarboxamide <=> Tetrahydrofolate + 1-(5'-Phosphoribosyl)-5-formamido-4-imidazolecarboxamide (R04560, EC 2.1.2.3). Catalysed by phosphoribosylaminoimidazolecarboxamide formyltransferase / IMP cyclohydrolase: purH.
* 2-Octaprenyl-6-methoxy-1,4-benzoquinone <=> 2-Octaprenyl-3-methyl-6-methoxy-1,4-benzoquinone. 2-Octaprenyl-6-methoxy-1,4-benzoquinone + S-Adenosyl-L-methionine <=> 2-Octaprenyl-3-methyl-6-methoxy-1,4-benzoquinone + S-Adenosyl-L-homocysteine (R04990). Catalysed by demethylmenaquinone methyltransferase / 2-methoxy-6-polyprenyl-1,4-benzoquinol methylase: ubiE.
* UDP-glucose <=> alpha,alpha'-Trehalose 6-phosphate. UDP-glucose + alpha-D-Glucose 6-phosphate <=> UDP + alpha,alpha'-Trehalose 6-phosphate (R02737, EC 2.4.1.15). Catalysed by trehalose 6-phosphate synthase/phosphatase: ABNE31_13325.
* alpha,alpha'-Trehalose 6-phosphate <=> alpha,alpha-Trehalose. alpha,alpha'-Trehalose 6-phosphate + H2O <=> alpha,alpha-Trehalose + Orthophosphate (R02778, EC 3.1.3.12). Catalysed by trehalose 6-phosphate synthase/phosphatase: ABNE31_13325.
* (S)-3-Methyl-2-oxopentanoic acid + Enzyme N6-(lipoyl)lysine <=> [Dihydrolipoyllysine-residue (2-methylpropanoyl)transferase] S-(2-methylbutanoyl)dihydrolipoyllysine + CO2 (R04225, EC 1.2.4.4). Catalysed by 2-oxoisovalerate dehydrogenase E1 component: ABNE31_11630.
* Enzyme N6-(dihydrolipoyl)lysine + NAD+ <=> Enzyme N6-(lipoyl)lysine + NADH + H+ (R07618, EC 1.8.1.4). Catalysed by dihydrolipoyl dehydrogenase: lpdA.

Other genes on the map
* ppdK (ABNE31_08945): pyruvate, orthophosphate dikinase [K01006; EC 2.7.9.1]

Modules complete in this genome
* Lysine biosynthesis, DAP aminotransferase pathway, aspartate => lysine (M00527)
* Valine/isoleucine biosynthesis, pyruvate => valine / 2-oxobutanoate => isoleucine (M00019)
* Tryptophan biosynthesis, chorismate => tryptophan (M00023)
* Histidine biosynthesis, PRPP => histidine (M00026)
* Heme biosynthesis, plants and bacteria, glutamate => heme (M00121)
* Leucine biosynthesis, 2-oxoisovalerate => 2-oxoisocaproate (M00432)
* dTDP-L-Rha biosynthesis, Glc-1P => dTDP-L-Rha (M00793)
* Zeaxanthin biosynthesis, lycopene => beta-carotene => zeaxanthin (M01045)
